One subsystem of AGORA2 Staphylococcus epidermidis FRI909, a genome-scale metabolic model of Staphylococcus epidermidis FRI909, version 2.01: 14 reactions and 25 genes.

- ATP + Erythritol <-> ADP + D-Erythritol 4-phosphate in the cytosol. ATP:erythritol 4-phosphotransferase, encoded by WP_002446325.1 or GSEF_RS09785.
- D-Fructose 1-phosphate <-> Dihydroxyacetone phosphate + D-Glyceraldehyde in the cytosol. D-Fructose 1-Phosphate D-Glyceraldehyde-3-Phosphate-Lyase (EC 4.1.2.13), encoded by GSEF_RS00230.
- ATP + D-Glyceraldehyde -> ADP + Glyceraldehyde 3-phosphate + H+ in the cytosol. Triokinase (EC 2.7.1.28), encoded by GSEF_RS03960 or WP_002457596.1 or WP_002458145.1 or GSEF_RS07845.
- ATP + L-fucose -> ADP + L-Fucose 1-phosphate + H+ in the cytosol. Fucokinase (EC 2.7.1.52), encoded by WP_002457632.1 or GSEF_RS07635.
- ATP + D-Mannose -> ADP + H+ + D-Mannose 6-phosphate in the cytosol. Hexokinase (D-Mannose:ATP) (EC 2.7.1.1, 2.7.1.7), no gene assigned.
- D-Mannose 6-phosphate <-> D-Fructose 6-phosphate in the cytosol. Mannose-6-Phosphate Isomerase (EC 5.3.1.8), encoded by (GSEF_RS02840 or WP_002458729.1) or (GSEF_RS00145 or WP_002458340.1).
- ADP + D-Fructose 6-phosphate <-> AMP + D-Fructose 1,6-bisphosphate + H+ in the cytosol. ADP:D-fructose-6-phosphate 1-phosphotransferase, encoded by GSEF_RS03555 or WP_002458216.1.
- D-Fructose 6-phosphate + ITP(3-) <-> D-Fructose 1,6-bisphosphate + H+ + IDP(3-) in the cytosol. ITP:D-fructose-6-phosphate 1-phosphotransferase, encoded by GSEF_RS00955 or GSEF_RS00960 or WP_002456016.1.
- D-Fructose 6-phosphate + UTP -> D-Fructose 1,6-bisphosphate + H+ + UDP in the cytosol. UTP:D-Fructose-6-Phosphate 1-Phosphotransferase, encoded by WP_002456016.1 or GSEF_RS00960 or GSEF_RS00955.
- D-Mannose 1-phosphate <-> D-Mannose 6-phosphate in the cytosol. Phosphomannomutase (EC 5.4.2.8), encoded by GSEF_RS03745.
- H2O + NAD+ + Salicylaldehyde <-> 2 H+ + NADH + Salicylic acid, o-Hydroxybenzoic acid in the cytosol. salicylaldehyde:NAD+ oxidoreductase, encoded by WP_002457472.1 or GSEF_RS08715.
- D-glucose <-> D-Fructose in the cytosol. xylose isomerase (EC 5.3.1.5), encoded by GSEF_RS10720 or EQW00_RS09345.
- ATP + D-Fructose -> ADP + D-Fructose 6-phosphate + H+ in the cytosol. Hexokinase (D-Fructose:ATP) (EC 2.7.1.1, 2.7.1.4), encoded by GSEF_RS05475 or WP_002457913.1.
- D-Tagatose 6-phosphate + UTP <-> H+ + D-Tagatose 1,6-biphosphate + UDP in the cytosol. UTP:D-Tagatose 6-phosphate 1-phosphotransferase, encoded by WP_002456016.1 or GSEF_RS00960 or GSEF_RS00955.

Genes: GSEF_RS03555, WP_002458216.1, WP_002446325.1, GSEF_RS09785, GSEF_RS00230, WP_002457632.1, GSEF_RS07635, GSEF_RS05475, WP_002457913.1, GSEF_RS00955, GSEF_RS00960, WP_002456016.1, GSEF_RS02840, WP_002458729.1, GSEF_RS00145, WP_002458340.1, GSEF_RS03745, WP_002457472.1, GSEF_RS08715, GSEF_RS03960, WP_002457596.1, WP_002458145.1, GSEF_RS07845, GSEF_RS10720, EQW00_RS09345

Subsystem: Fructose and mannose metabolism